Cardiolipin Biosynthesis CL(i-12:0/16:0/i-17:0/i-21:0) (SMP0315260)

Organism: Mus musculus
Category: Metabolite Pathway / Metabolic

Description:
Cardiolipin (CL) is an important component of the inner mitochondrial membrane where it constitutes about 20% of the total lipid composition. It is essential for the optimal function of numerous enzymes that are involved in mitochondrial energy metabolism (Wikipedia). Cardiolipin biosynthesis occurs mainly in the mitochondria, but there also exists an alternative synthesis route for CDP-diacylglycerol that takes place in the endoplasmic reticulum. This second route may supplement this pathway. All membrane-localized enzymes are coloured dark green in the image. First, dihydroxyacetone phosphate (or glycerone phosphate) from glycolysis is used by the cytosolic enzyme glycerol-3-phosphate dehydrogenase [NAD(+)] to synthesize sn-glycerol 3-phosphate. Second, the mitochondrial outer membrane enzyme glycerol-3-phosphate acyltransferase esterifies an acyl-group to the sn-1 position of sn-glycerol 3-phosphate to form 1-acyl-sn-glycerol 3-phosphate (lysophosphatidic acid or LPA). Third, the enzyme 1-acyl-sn-glycerol-3-phosphate acyltransferase converts LPA into phosphatidic acid (PA or 1,2-diacyl-sn-glycerol 3-phosphate) by esterifying an acyl-group to the sn-2 position of the glycerol backbone. PA is then transferred to the inner mitochondrial membrane to continue cardiolipin synthesis. Fourth, magnesium-dependent phosphatidate cytidylyltransferase catalyzes the conversion of PA into CDP-diacylglycerol. Fifth, CDP-diacylglycerol--glycerol-3-phosphate 3-phosphatidyltransferase synthesizes phosphatidylglycerophosphate (PGP). Sixth, phosphatidylglycerophosphatase and protein-tyrosine phosphatase dephosphorylates PGP to form phosphatidylglycerol (PG). Last, cardiolipin synthase catalyzes the synthesis of cardiolipin by transferring a phosphatidyl group from a second CDP-diacylglycerol to PG. It requires a divalent metal cation cofactor.

References:
PMID 3027100, PMID 3755721, PMID 3015943, PMID 1721057, PMID 16682971, PMID 16141072